Metabolic pathways - Xiphophorus couchianus (Monterrey platyfish) (part 10 of 14)
KEGG pathway xco01100
Organism: Xiphophorus couchianus (Monterrey platyfish) (Eukaryotes > Animals > Fishes > other Teleostei)
Genes are placed on KEGG's reference pathway by orthology. The organism may not use every step.

Further reactions:
* L-Tryptophan <=> Indolepyruvate. L-Tryptophan + H2O + Oxygen <=> Indolepyruvate + Ammonia + Hydrogen peroxide (R00677, EC 1.4.3.2). Catalysed by L-amino-acid oxidase: il4i1, 114156799, 114156839, 114157965.
* 3,4-Dihydroxyphenylacetaldehyde <=> 3,4-Dihydroxyphenylacetate. 3,4-Dihydroxyphenylacetaldehyde + NAD+ + H2O <=> 3,4-Dihydroxyphenylacetate + NADH + H+ (R03300, EC 1.2.1.5). Catalysed by aldehyde dehydrogenase (NAD(P)+): aldh3b1, aldh3b4.
* 3,4-Dihydroxyphenylacetaldehyde <=> 3,4-Dihydroxyphenylacetate. 3,4-Dihydroxyphenylacetaldehyde + NADP+ + H2O <=> 3,4-Dihydroxyphenylacetate + NADPH + H+ (R03302, EC 1.2.1.5). Catalysed by aldehyde dehydrogenase (NAD(P)+): aldh3b1, aldh3b4.
* L-Formylkynurenine <=> Formylanthranilate. L-Formylkynurenine + H2O <=> Formylanthranilate + L-Alanine (R03936, EC 3.7.1.3). Catalysed by kynureninase: kynu.
* Formylanthranilate <=> Anthranilate. Formylanthranilate + H2O <=> Formate + Anthranilate (R00988, EC 3.5.1.9). Catalysed by arylformamidase: afmid.
* Anthranilate <=> L-Kynurenine. L-Kynurenine + H2O <=> Anthranilate + L-Alanine (R00987, EC 3.7.1.3). Catalysed by kynureninase: kynu.
* L-Kynurenine <=> 4-(2-Aminophenyl)-2,4-dioxobutanoate. L-Kynurenine + 2-Oxoglutarate <=> 4-(2-Aminophenyl)-2,4-dioxobutanoate + L-Glutamate (R01956, EC 2.6.1.7). Catalysed by kynurenine---oxoglutarate transaminase / cysteine-S-conjugate beta-lyase / glutamine---phenylpyruvate transaminase: kyat1, kyat3; kynurenine/2-aminoadipate aminotransferase: aadat.
* 3-Hydroxyanthranilate <=> Cinnavalininate. 2 3-Hydroxyanthranilate + 4 Oxygen <=> Cinnavalininate + 2 Superoxide + 2 Hydrogen peroxide + 2 H+ (R02670, EC 1.11.1.6). Catalysed by catalase: cat.
* Nicotinate D-ribonucleotide <=> Nicotinate. Nicotinate D-ribonucleotide + Diphosphate + ADP + Orthophosphate <=> Nicotinate + 5-Phospho-alpha-D-ribose 1-diphosphate + ATP + H2O + H+ (R01724, EC 6.3.4.21). Catalysed by nicotinate phosphoribosyltransferase: naprt (114151086).
* 1-Methylnicotinamide <=> N1-Methyl-4-pyridone-5-carboxamide. 1-Methylnicotinamide + Oxygen + H2O <=> N1-Methyl-4-pyridone-5-carboxamide + Hydrogen peroxide + H+ (R04085, EC 1.2.3.1). Catalysed by aldehyde oxidase: aox6.
* 1-Methylnicotinamide <=> N1-Methyl-2-pyridone-5-carboxamide. 1-Methylnicotinamide + Oxygen + H2O <=> N1-Methyl-2-pyridone-5-carboxamide + Hydrogen peroxide + H+ (R08408, EC 1.2.3.1). Catalysed by aldehyde oxidase: aox6.
* Nicotinate D-ribonucleotide <=> Deamino-NAD+. Deamino-NAD+ + H2O <=> AMP + Nicotinate D-ribonucleotide (R03004, EC 3.6.1.22, 3.6.1.9). Catalysed by ectonucleotide pyrophosphatase/phosphodiesterase family member 1/3: 114155522, enpp1; NAD+ diphosphatase: nudt13 (114150604), nudt12 (114154794).
* Nicotinate D-ribonucleotide <=> Nicotinate D-ribonucleoside. Nicotinate D-ribonucleotide + H2O <=> Nicotinate D-ribonucleoside + Orthophosphate (R03346, EC 3.1.3.5). Catalysed by 5'-nucleotidase: 114134727, nt5c2a, nt5c2b, nt5c2l1, 114151612, nt5m, nt5c1aa, 114158808; 5'-nucleotidase: nt5e.
* Nicotinate D-ribonucleoside <=> Nicotinate. Nicotinate D-ribonucleoside + Orthophosphate <=> Nicotinate + alpha-D-Ribose 1-phosphate + H+ (R02295, EC 2.4.2.1). Catalysed by purine-nucleoside phosphorylase: pnp6, pnp4a, pnp4b, pnp5b, pnp5a.
* Nicotinate D-ribonucleotide <=> Nicotinate D-ribonucleoside. Nicotinate D-ribonucleotide + ADP <=> Nicotinate D-ribonucleoside + ATP (R03347, EC 2.7.1.173). Catalysed by nicotinamide/nicotinate riboside kinase: mibp2 (114143443), 114146806, mibp (114151462), nmrk1 (114153956).
* NAD+ <=> Nicotinamide. NAD+ + H2O <=> Nicotinamide + ADP-ribose (R00102, EC 3.2.2.6). Catalysed by ADP-ribosyl cyclase 1: 114136499, 114136564, 114137010; NAD(+) hydrolase SARM1: sarm1 (114133386).
* NAD+ <=> NADP+. ATP + NAD+ <=> ADP + NADP+ (R00104, EC 2.7.1.23). Catalysed by NAD+ kinase: nadkb (114146213), nadka (114147753), nadk2 (114150153).
* NAD+ <=> Nicotinamide. NAD+ + Histone N6-acetyl-L-lysine + H2O <=> Nicotinamide + Histone-L-lysine + O-Acetyl-ADP-ribose + H+ (R10633, EC 2.3.1.286). Catalysed by NAD-dependent protein deacetylase sirtuin 1: sirt1 (114138276); NAD-dependent protein deacetylase sirtuin 2: sirt2 (114161611); NAD-dependent protein deacetylase sirtuin 3: sirt3 (114143546), 114156786; NAD-dependent protein deacetylase/lipoamidase sirtuin 4: sirt4 (114135312); NAD-dependent protein deacetylase sirtuin 5: 114146803, sirt5 (114150751); NAD-dependent protein deacetylase sirtuin 6: sirt6 (114147170); NAD-dependent protein deacetylase sirtuin 7: sirt7 (114144477).
* NAD+ <=> Nicotinamide. NAD+ + Protein N6-acetyl-L-lysine + H2O <=> Nicotinamide + Protein lysine + O-Acetyl-ADP-ribose + H+ (R10634, EC 2.3.1.286). Catalysed by NAD-dependent protein deacetylase sirtuin 1: sirt1; NAD-dependent protein deacetylase sirtuin 2: sirt2; NAD-dependent protein deacetylase sirtuin 3: sirt3, 114156786; NAD-dependent protein deacetylase/lipoamidase sirtuin 4: sirt4; NAD-dependent protein deacetylase sirtuin 5: 114146803, sirt5; NAD-dependent protein deacetylase sirtuin 6: sirt6; NAD-dependent protein deacetylase sirtuin 7: sirt7.
* NAD+ <=> NADP+. NADPH + NAD+ + H+ <=> NADP+ + NADH + H+ (R13176, EC 7.1.1.1). Catalysed by proton-translocating NAD(P)+ transhydrogenase: nnt2 (114142848), nnt (114149401).
* dGDP <=> dGTP. dGTP + Pyruvate <=> dGDP + Phosphoenolpyruvate (R01858, EC 2.7.1.40). Catalysed by pyruvate kinase: pkmb, pklr, pkma.
* dGDP <=> dGMP. ATP + dGMP <=> ADP + dGDP (R02090, EC 2.7.4.8). Catalysed by guanylate kinase: guk1a, guk1b.
* dCDP <=> dCMP. ATP + dCMP <=> ADP + dCDP (R01665, EC 2.7.4.14). Catalysed by UMP-CMP kinase: cmpk1; UMP-CMP kinase 2, mitochondrial: cmpk2.
* dCDP <=> dCMP. dCDP + H2O <=> dCMP + Orthophosphate (R01667, EC 3.6.1.12). Catalysed by dCTP diphosphatase: dctpp1.
* Links Enzyme N6-(lipoyl)lysine + 4-Methyl-2-oxopentanoate and [Dihydrolipoyllysine-residue (2-methylpropanoyl)transferase] S-(3-methylbutanoyl)dihydrolipoyllysine. 4-Methyl-2-oxopentanoate + Enzyme N6-(lipoyl)lysine <=> [Dihydrolipoyllysine-residue (2-methylpropanoyl)transferase] S-(3-methylbutanoyl)dihydrolipoyllysine + CO2 (R01702, EC 1.2.4.4). Catalysed by 2-oxoisovalerate dehydrogenase E1 component subunit alpha: 114133515, 114133516; 2-oxoisovalerate dehydrogenase E1 component subunit beta: bckdhb.
* L-Arginine <=> N(omega)-Hydroxyarginine. L-Arginine + Oxygen + NADPH + H+ <=> N(omega)-Hydroxyarginine + NADP+ + H2O (R00558, EC 1.14.13.39). Catalysed by nitric-oxide synthase, brain: nos1 (114154866).
* N(omega)-Hydroxyarginine <=> Nitric oxide. NADPH + 2 N(omega)-Hydroxyarginine + 2 Oxygen + H+ <=> NADP+ + 2 Nitric oxide + 2 L-Citrulline + 2 H2O (R00111, EC 1.14.13.39). Catalysed by nitric-oxide synthase, brain: nos1.
* 4-Guanidinobutanoate <=> 4-Aminobutanoate. L-Arginine + 4-Aminobutanoate <=> L-Ornithine + 4-Guanidinobutanoate (R01989, EC 2.1.4.1). Catalysed by glycine amidinotransferase: gatm.
* 4-Aminobutanoate <=> Homocarnosine. Homocarnosine + H2O <=> 4-Aminobutanoate + L-Histidine (R01992, EC 3.4.13.18). Catalysed by cytosolic nonspecific dipeptidase: 114156569.
* 4-Guanidinobutanoate <=> 4-Aminobutanoate. 4-Guanidinobutanoate + H2O <=> 4-Aminobutanoate + Urea (R01990, EC 3.5.3.7). Catalysed by taurocyamine/4-guanidinobutanoate/3-guanidinopropanoate hydrolase: agmat (114140469).
* D-Arginine <=> 5-Guanidino-2-oxopentanoate. D-Arginine + H2O + Oxygen <=> 5-Guanidino-2-oxopentanoate + Ammonia + Hydrogen peroxide (R02923, EC 1.4.3.3). Catalysed by D-amino-acid oxidase: dao.
* L-Citrulline <=> L-Arginine. 2 L-Arginine + 4 Oxygen + 3 NADPH + 3 H+ <=> 2 Nitric oxide + 2 L-Citrulline + 3 NADP+ + 4 H2O (R00557, EC 1.14.13.39). Catalysed by nitric-oxide synthase, brain: nos1.
* Pyridoxal phosphate <=> Pyridoxamine phosphate. Pyridoxamine phosphate + H2O + Oxygen <=> Pyridoxal phosphate + Ammonia + Hydrogen peroxide (R00277, EC 1.4.3.5). Catalysed by pyridoxamine 5'-phosphate oxidase: pnpo.
* Pyridoxamine phosphate <=> Pyridoxamine. ATP + Pyridoxamine <=> ADP + Pyridoxamine phosphate (R02493, EC 2.7.1.35). Catalysed by pyridoxine kinase: 114138240, 114148106.
* Pyridoxamine phosphate <=> Pyridoxamine. Pyridoxamine + Orthophosphate <=> Pyridoxamine phosphate + H2O (R02494, EC 3.1.3.74). Catalysed by pyridoxal phosphatase: pdxp; pyridoxal phosphate phosphatase PHOSPHO2: phospho2.
* D-Gluconic acid <=> D-Glucono-1,5-lactone. D-Glucono-1,5-lactone + H2O <=> D-Gluconic acid (R01519, EC 3.1.1.17). Catalysed by gluconolactonase: rgn.
* D-Gluconic acid <=> 6-Phospho-D-gluconate. ATP + D-Gluconic acid <=> ADP + 6-Phospho-D-gluconate (R01737, EC 2.7.1.12). Catalysed by gluconokinase: idnk (114155084).
* Tryptamine <=> Indole-3-acetaldehyde. Tryptamine + H2O + Oxygen <=> Indole-3-acetaldehyde + Ammonia + Hydrogen peroxide (R02173, EC 1.4.3.22, 1.4.3.4). Catalysed by monoamine oxidase: maoa, 114149499; diamine oxidase: aoc1 (114136404).
* Pregnenolone <=> 3beta-Hydroxypregn-5-en-20-one sulfate. Pregnenolone + 3'-Phosphoadenylyl sulfate <=> 3beta-Hydroxypregn-5-en-20-one sulfate + Adenosine 3',5'-bisphosphate (R08978, EC 2.8.2.2). Catalysed by alcohol sulfotransferase: sult2st3, sult2st2.
* 17alpha-Hydroxyprogesterone <=> Androstenedione. 17alpha-Hydroxyprogesterone + [Reduced NADPH---hemoprotein reductase] + Oxygen <=> Androstenedione + Acetate + [Oxidized NADPH---hemoprotein reductase] + H2O (R08518, EC 1.14.14.32). Catalysed by steroid 17alpha-monooxygenase / 17alpha-hydroxyprogesterone deacetylase: cyp17a1, cyp17a2.
* Androstenedione <=> 11beta-Hydroxyandrost-4-ene-3,17-dione. 2 Reduced adrenal ferredoxin + Androstenedione + Oxygen + 2 H+ <=> 11beta-Hydroxyandrost-4-ene-3,17-dione + 2 Oxidized adrenal ferredoxin + H2O (R02725, EC 1.14.15.4). Catalysed by steroid 11beta-monooxygenase: cyp11c1.
* 11beta-Hydroxyandrost-4-ene-3,17-dione <=> Adrenosterone. 11beta-Hydroxyandrost-4-ene-3,17-dione + NADP+ <=> Adrenosterone + NADPH + H+ (R04758, EC 1.1.1.146). Catalysed by corticosteroid 11-beta-dehydrogenase isozyme 1: hsd11b1la, 114150803.
* Androstenedione <=> 5alpha-Androstane-3,17-dione. 5alpha-Androstane-3,17-dione + NADP+ <=> Androstenedione + NADPH + H+ (R10242, EC 1.3.1.22). Catalysed by 3-oxo-5-alpha-steroid 4-dehydrogenase 1: srd5a1; 3-oxo-5-alpha-steroid 4-dehydrogenase 2: srd5a2, 114144025; 3-oxo-5-alpha-steroid 4-dehydrogenase 3 / polyprenol reductase: srd5a3.
* 5alpha-Androstane-3,17-dione <=> Dihydrotestosterone. 5alpha-Androstane-3,17-dione + NADPH + H+ <=> Dihydrotestosterone + NADP+ (R13220, EC 1.1.1.64). Catalysed by testosterone 17beta-dehydrogenase (NADP+): hsd17b3.
* Androsterone <=> 5alpha-Androstane-3,17-dione. Androsterone + NAD+ <=> 5alpha-Androstane-3,17-dione + NADH + H+ (R02476, EC 1.1.1.-). Catalysed by 11-cis-retinol dehydrogenase / 3alpha-hydroxysteroid dehydrogenase: rdh5.
* Androsterone <=> Androsterone glucuronide. Androsterone + UDP-glucuronate <=> Androsterone glucuronide + UDP (R02478, EC 2.4.1.17). Catalysed by glucuronosyltransferase: 114146640, 114148868, 114148870, 114152543, 114152544, 114153996, 114153999, 114154000, 114154007, 114154049, 114154781, 114157591.
* Progesterone <=> 5beta-Pregnane-3,20-dione. 5beta-Pregnane-3,20-dione + Acceptor <=> Progesterone + Reduced acceptor (R02215, EC 1.3.99.6). Catalysed by 3-oxo-5-beta-steroid 4-dehydrogenase: 114153943, 114160926.
* Progesterone <=> 11beta-Hydroxyprogesterone. Progesterone + 2 Reduced ferredoxin + Oxygen + 2 H+ <=> 11beta-Hydroxyprogesterone + 2 Oxidized ferredoxin + H2O (R02218, EC 1.14.15.4). Catalysed by steroid 11beta-monooxygenase: cyp11c1.
* 11beta-Hydroxyprogesterone <=> Corticosterone. 11beta-Hydroxyprogesterone + [Reduced NADPH---hemoprotein reductase] + Oxygen <=> Corticosterone + [Oxidized NADPH---hemoprotein reductase] + H2O (R03849, EC 1.14.14.16). Catalysed by steroid 21-monooxygenase: cyp21a2.
* Progesterone <=> 5beta-Pregnane-3,20-dione. Progesterone + NADPH + H+ <=> 5beta-Pregnane-3,20-dione + NADP+ (R02219, EC 1.3.1.3). Catalysed by 3-oxo-5-beta-steroid 4-dehydrogenase: 114153943, 114160926.
* Dehydroepiandrosterone <=> Dehydroepiandrosterone sulfate. 3'-Phosphoadenylyl sulfate + Dehydroepiandrosterone <=> Adenosine 3',5'-bisphosphate + Dehydroepiandrosterone sulfate (R03405, EC 2.8.2.2). Catalysed by alcohol sulfotransferase: sult2st3, sult2st2.
* Estrone <=> Estradiol-17beta. Estradiol-17beta + NAD+ <=> Estrone + NADH + H+ (R02352, EC 1.1.1.62). Catalysed by 17beta-estradiol 17-dehydrogenase: hsd17b1 (114160273); 17beta-estradiol 17-dehydrogenase / very-long-chain 3-oxoacyl-CoA reductase: hsd17b12b (114143196), 114153381, 114153382, hsd17b12a (114157070); 17beta-estradiol 17-dehydrogenase / 3alpha(17beta)-hydroxysteroid dehydrogenase (NAD+) / 3-oxoacyl-[acyl-carrier protein] reductase alpha subunit: hsd17b8; 17beta-estradiol 17-dehydrogenase / 3beta-hydroxysteroid 3-dehydrogenase: 114146459, hsd17b7.
* Estradiol-17beta <=> 19-Oxotestosterone. 19-Oxotestosterone + Oxygen + [Reduced NADPH---hemoprotein reductase] <=> Estradiol-17beta + Formate + [Oxidized NADPH---hemoprotein reductase] + H2O (R03087, EC 1.14.14.14). Catalysed by aromatase: cyp19a1a, cyp19a1b.
* 19-Oxotestosterone <=> 19-Hydroxytestosterone. 19-Hydroxytestosterone + [Reduced NADPH---hemoprotein reductase] + Oxygen <=> 19-Oxotestosterone + [Oxidized NADPH---hemoprotein reductase] + 2 H2O (R04761, EC 1.14.14.14). Catalysed by aromatase: cyp19a1a, cyp19a1b.
* 19-Hydroxytestosterone <=> Testosterone. Testosterone + [Reduced NADPH---hemoprotein reductase] + Oxygen <=> 19-Hydroxytestosterone + [Oxidized NADPH---hemoprotein reductase] + H2O (R02501, EC 1.14.14.14). Catalysed by aromatase: cyp19a1a, cyp19a1b.
* Testosterone <=> Androstenediol. Testosterone + H+ + NADH <=> Androstenediol + NAD+ (R02499, EC 1.1.1.145, 5.3.3.1). Catalysed by 3beta-hydroxy-Delta5-steroid dehydrogenase / steroid Delta-isomerase: hsd3b1.
* Estriol <=> 16alpha-Hydroxyestrone. Estriol + NAD+ <=> 16alpha-Hydroxyestrone + NADH + H+ (R04681, EC 1.1.1.62). Catalysed by 17beta-estradiol 17-dehydrogenase: hsd17b1; 17beta-estradiol 17-dehydrogenase / very-long-chain 3-oxoacyl-CoA reductase: hsd17b12b, 114153381, 114153382, hsd17b12a; 17beta-estradiol 17-dehydrogenase / 3alpha(17beta)-hydroxysteroid dehydrogenase (NAD+) / 3-oxoacyl-[acyl-carrier protein] reductase alpha subunit: hsd17b8; 17beta-estradiol 17-dehydrogenase / 3beta-hydroxysteroid 3-dehydrogenase: 114146459, hsd17b7.
* Estriol <=> 16alpha-Hydroxyestrone. Estriol + NADP+ <=> 16alpha-Hydroxyestrone + NADPH + H+ (R04682, EC 1.1.1.62). Catalysed by 17beta-estradiol 17-dehydrogenase: hsd17b1; 17beta-estradiol 17-dehydrogenase / very-long-chain 3-oxoacyl-CoA reductase: hsd17b12b, 114153381, 114153382, hsd17b12a; 17beta-estradiol 17-dehydrogenase / 3alpha(17beta)-hydroxysteroid dehydrogenase (NAD+) / 3-oxoacyl-[acyl-carrier protein] reductase alpha subunit: hsd17b8; 17beta-estradiol 17-dehydrogenase / 3beta-hydroxysteroid 3-dehydrogenase: 114146459, hsd17b7.
* Estrone <=> Estradiol-17beta. Estradiol-17beta + NADP+ <=> Estrone + NADPH + H+ (R02353, EC 1.1.1.62). Catalysed by 17beta-estradiol 17-dehydrogenase: hsd17b1; 17beta-estradiol 17-dehydrogenase / very-long-chain 3-oxoacyl-CoA reductase: hsd17b12b, 114153381, 114153382, hsd17b12a; 17beta-estradiol 17-dehydrogenase / 3alpha(17beta)-hydroxysteroid dehydrogenase (NAD+) / 3-oxoacyl-[acyl-carrier protein] reductase alpha subunit: hsd17b8; 17beta-estradiol 17-dehydrogenase / 3beta-hydroxysteroid 3-dehydrogenase: 114146459, hsd17b7.
* Estrone <=> 16alpha-Hydroxyestrone. Estrone + H+ + Oxygen + NADPH <=> 16alpha-Hydroxyestrone + NADP+ + H2O (R02356, EC 1.14.14.1). Catalysed by cytochrome P450 family 3 subfamily A: 114138344, 114138479, 114144494, 114144495.
* Thymine <=> Thymidine. Thymidine + Orthophosphate <=> Thymine + 2-Deoxy-D-ribose 1-phosphate (R01570, EC 2.4.2.4). Catalysed by thymidine phosphorylase: tymp (114133208).
* Thymidine <=> dTMP. ATP + Thymidine <=> ADP + dTMP (R01567, EC 2.7.1.21). Catalysed by thymidine kinase: tk2 (114137811), tk1 (114145175).
* dTMP <=> dTDP. dTDP + H2O <=> dTMP + Orthophosphate (R02092, EC 3.6.1.5). Catalysed by apyrase: entpd3, entpd1.
* dTDP <=> dTTP. dTTP + H2O <=> dTDP + Orthophosphate (R02095, EC 3.6.1.5). Catalysed by apyrase: entpd3, entpd1.
* dTTP <=> dTMP. dTTP + H2O <=> dTMP + Diphosphate (R11323, EC 3.6.1.9, 3.6.1.-). Catalysed by ectonucleotide pyrophosphatase/phosphodiesterase family member 1/3: 114155522, enpp1; putative bifunctional nucleoside triphosphate pyrophosphatase / methyltransferase: asmtl.
* Thymidine <=> dTMP. dTMP + H2O <=> Thymidine + Orthophosphate (R01569, EC 3.1.3.5, 3.1.3.89). Catalysed by 5'-nucleotidase: 114134727, nt5c2a, nt5c2b, nt5c2l1, 114151612, nt5m, nt5c1aa, 114158808; 5'-deoxynucleotidase: hddc2; 5'-nucleotidase: nt5e.
* iGb4-Cer + UDP-N-acetyl-D-galactosamine <=> (Gal)2 (GalNAc)2 (Glc)1 (Cer)1. UDP-N-acetyl-D-galactosamine + iGb4-Cer <=> UDP + G02977 (R11322, EC 2.4.1.88). Catalysed by globoside alpha-N-acetylgalactosaminyltransferase: 114135177, 114142919, gbgt1 (114160500).
* Thomsen-Friedenreich antigen <=> Sialyl T antigen. CMP-N-acetylneuraminate + Thomsen-Friedenreich antigen <=> CMP + Sialyl T antigen (R05913, EC 2.4.3.4). Catalysed by beta-galactoside alpha-2,3-sialyltransferase (sialyltransferase 4A): 114155585; beta-galactoside alpha-2,3-sialyltransferase (sialyltransferase 4B): st3gal2 (114136116).
* Sialyl T antigen <=> (Gal)1 (GalNAc)1 (Neu5Ac)2 (Ser/Thr)1. CMP-N-acetylneuraminate + Sialyl T antigen <=> CMP + G00027 (R05914, EC 2.4.3.3, 2.4.3.7). Catalysed by N-acetylgalactosaminide alpha-2,6-sialyltransferase (sialyltransferase 7C): st6galnac3 (114145824); N-acetylgalactosaminide alpha-2,6-sialyltransferase (sialyltransferase 7D): st6galnac4 (114149160); alpha-N-acetylgalactosaminide alpha-2,6-sialyltransferase (sialyltransferase 7A): 114151667, 114152135, 114152366; alpha-N-acetylgalactosaminide alpha-2,6-sialyltransferase (sialyltransferase 7B): st6galnac (114151756).
* (GalNAc)1 (GlcNAc)1 (Ser/Thr)1 <=> (Gal)1 (GalNAc)1 (GlcNAc)1 (Ser/Thr)1. UDP-D-galactose + G00031 <=> UDP + G00032 (R07628, EC 2.4.1.-). Catalysed by beta-1,4-galactosyltransferase 5: b4galt5.
* Biotin <=> Biotinyl-5'-AMP. ATP + Biotin <=> Diphosphate + Biotinyl-5'-AMP (R01074, EC 6.3.4.10, 6.3.4.11, 6.3.4.15, 6.3.4.9). Catalysed by biotin---protein ligase: hlcs (114153743).
* Biotinyl-5'-AMP <=> Holo-[carboxylase]. Biotinyl-5'-AMP + Apo-[carboxylase] <=> AMP + Holo-[carboxylase] (R05145, EC 6.3.4.10, 6.3.4.11, 6.3.4.15, 6.3.4.9). Catalysed by biotin---protein ligase: hlcs.
* HCO3- <=> CO2. HCO3- + H+ <=> CO2 + H2O (R10092, EC 4.2.1.1). Catalysed by carbonic anhydrase: ca14 (114142023), ca7 (114142512), ca6 (114142824), ca8 (114147105), car15 (114149291), ca12 (114151290), ca5a (114152686); carbonic anhydrase 2: 114136870, cahz (114146736); carbonic anhydrase 4: ca4b (114133175), 114135482, 114135497, ca4c (114152963), ca4a (114153577), 114155629, 114155639.
* Starch <=> alpha-D-Glucose. Starch + H2O <=> D-Glucose + Starch (R01790, EC 3.2.1.3). Catalysed by maltase-glucoamylase: si.
* Starch <=> Dextrin. Starch <=> Dextrin + Maltose (R02112, EC 3.2.1.1). Catalysed by alpha-amylase: 114147187, 114147188.
* Maltodextrin <=> Maltose. Maltodextrin + H2O <=> Maltose (R11262, EC 3.2.1.1). Catalysed by alpha-amylase: 114147187, 114147188.
* Maltose <=> D-Glucose. Maltose + H2O <=> 2 D-Glucose (R00028, EC 3.2.1.20). Catalysed by maltase-glucoamylase: si; lysosomal alpha-glucosidase: gaa2, gaa; neutral alpha-glucosidase C: ganc.
* S-Adenosyl-L-homocysteine <=> S-Adenosyl-L-methionine. S-Adenosyl-L-methionine + Glycine <=> S-Adenosyl-L-homocysteine + Sarcosine (R00367, EC 2.1.1.20). Catalysed by glycine N-methyltransferase: gnmt (114134382).
* 6-Pyruvoyltetrahydropterin <=> 6-Lactoyl-5,6,7,8-tetrahydropterin. 6-Lactoyl-5,6,7,8-tetrahydropterin + NADP+ <=> 6-Pyruvoyltetrahydropterin + NADPH + H+ (R04285, EC 1.1.1.184, 1.1.1.21). Catalysed by aldehyde reductase: 114161093; carbonyl reductase 1: 114137930, cbr1 (114137931).
* 6-Lactoyl-5,6,7,8-tetrahydropterin <=> Tetrahydrobiopterin. Tetrahydrobiopterin + NADP+ <=> 6-Lactoyl-5,6,7,8-tetrahydropterin + NADPH + H+ (R01813, EC 1.1.1.153). Catalysed by sepiapterin reductase: spra.
* Tetrahydrobiopterin <=> Dihydrobiopterin. Dihydrobiopterin + NADH + H+ <=> Tetrahydrobiopterin + NAD+ (R01793, EC 1.5.1.34). Catalysed by dihydropteridine reductase: qdpra (114139411).
* 7,8-Dihydrobiopterin <=> Sepiapterin. 7,8-Dihydrobiopterin + NADP+ <=> Sepiapterin + NADPH + H+ (R02975, EC 1.1.1.153, 1.1.1.184). Catalysed by sepiapterin reductase: spra; carbonyl reductase 1: 114137930, cbr1.
* Tetrahydrobiopterin <=> Dihydrobiopterin. Dihydrobiopterin + NADPH + H+ <=> Tetrahydrobiopterin + NADP+ (R01794, EC 1.5.1.34). Catalysed by dihydropteridine reductase: qdpra.
* Tetrahydrobiopterin <=> 4a-Hydroxytetrahydrobiopterin. L-Phenylalanine + Tetrahydrobiopterin + Oxygen <=> L-Tyrosine + 4a-Hydroxytetrahydrobiopterin (R07211, EC 1.14.16.1). Catalysed by phenylalanine-4-hydroxylase: pah.
* 4a-Hydroxytetrahydrobiopterin <=> Dihydrobiopterin. 4a-Hydroxytetrahydrobiopterin <=> Dihydrobiopterin + H2O (R04734, EC 4.2.1.96). Catalysed by 4a-hydroxytetrahydrobiopterin dehydratase: pcbd1 (114137573), pcbd2 (114153628).
* Tetrahydrobiopterin <=> 4a-Hydroxytetrahydrobiopterin. L-Tyrosine + Tetrahydrobiopterin + Oxygen <=> 3,4-Dihydroxy-L-phenylalanine + 4a-Hydroxytetrahydrobiopterin (R07212, EC 1.14.16.2). Catalysed by tyrosine 3-monooxygenase: th, th2.
* Tetrahydrobiopterin <=> 4a-Hydroxytetrahydrobiopterin. L-Tryptophan + Tetrahydrobiopterin + Oxygen <=> 5-Hydroxy-L-tryptophan + 4a-Hydroxytetrahydrobiopterin (R07213, EC 1.14.16.4). Catalysed by tryptophan 5-monooxygenase: 114142506, tph2, tph1a.
* Tetrahydrobiopterin <=> 6-(1'-Hydroxy-2'-oxopropyl)-tetrahydropterin. Tetrahydrobiopterin + NADP+ <=> 6-(1'-Hydroxy-2'-oxopropyl)-tetrahydropterin + NADPH + H+ (R11764, EC 1.1.1.21). Catalysed by aldehyde reductase: 114161093.
* 6-(1'-Hydroxy-2'-oxopropyl)-tetrahydropterin <=> 6-Pyruvoyltetrahydropterin. 6-(1'-Hydroxy-2'-oxopropyl)-tetrahydropterin + NADP+ <=> 6-Pyruvoyltetrahydropterin + NADPH + H+ (R11763, EC 1.1.1.153). Catalysed by sepiapterin reductase: spra.
* Tetrahydrobiopterin <=> 7,8-Dihydrobiopterin. Tetrahydrobiopterin + NADP+ <=> 7,8-Dihydrobiopterin + NADPH + H+ (R11765, EC 1.5.1.3). Catalysed by dihydrofolate reductase: 114135272, dhfr.
* Naringenin <=> Naringenin 7-O-beta-D-glucoside. Naringenin 7-O-beta-D-glucoside + H2O <=> Naringenin + beta-D-Glucose (R13081, EC 3.2.1.21). Catalysed by beta-glucosidase: gba3.
* N-Acetylneuraminate <=> N-Acetyl-D-mannosamine. N-Acetylneuraminate <=> N-Acetyl-D-mannosamine + Pyruvate (R01811, EC 4.1.3.3). Catalysed by N-acetylneuraminate lyase: npl (114150989).
* Tyramine <=> 4-Hydroxyphenylacetaldehyde. Tyramine + H2O + Oxygen <=> 4-Hydroxyphenylacetaldehyde + Ammonia + Hydrogen peroxide (R02382, EC 1.4.3.21, 1.4.3.4). Catalysed by monoamine oxidase: maoa, 114149499; primary-amine oxidase: aoc2.
* Very-long-chain acyl-CoA <=> Very-long-chain trans-2,3-dehydroacyl-CoA. Very-long-chain acyl-CoA + NADP+ <=> Very-long-chain trans-2,3-dehydroacyl-CoA + NADPH + H+ (R10828, EC 1.3.1.93). Catalysed by very-long-chain enoyl-CoA reductase: tecrl2a (114136676), tecrb (114144650), tecra (114159783).
* 1,3-Diaminopropane <=> 3-Aminopropanal. 1,3-Diaminopropane + Oxygen + H2O <=> 3-Aminopropanal + Ammonia + Hydrogen peroxide (R03139, EC 1.4.3.21). Catalysed by primary-amine oxidase: aoc2.
* (S)-4-Hydroxymandelonitrile <=> Dhurrin. Dhurrin + H2O <=> (S)-4-Hydroxymandelonitrile + beta-D-Glucose (R10035, EC 3.2.1.21). Catalysed by beta-glucosidase: gba3.
* Sphinganine <=> Sphinganine 1-phosphate. ATP + Sphinganine <=> ADP + Sphinganine 1-phosphate (R02976, EC 2.7.1.91). Catalysed by sphingosine kinase: sphk2, sphk1.
* Sphinganine 1-phosphate <=> Ethanolamine phosphate. Sphinganine 1-phosphate <=> Ethanolamine phosphate + Hexadecanal (R02464, EC 4.1.2.27). Catalysed by sphinganine-1-phosphate aldolase: sgpl1.
* Ethanolamine phosphate <=> Acetaldehyde. Ethanolamine phosphate + H2O <=> Acetaldehyde + Ammonia + Orthophosphate (R00748, EC 4.2.3.2). Catalysed by ethanolamine-phosphate phospho-lyase: etnppl (114157432).
* Sphinganine <=> Dihydroceramide. Dihydroceramide + H2O <=> Fatty acid + Sphinganine (R06518, EC 3.5.1.23). Catalysed by dihydroceramidase: acer3 (114153134); acid ceramidase: asah1b; neutral ceramidase: asah2.
* Sphinganine <=> Sphinganine 1-phosphate. Sphinganine 1-phosphate + H2O <=> Sphinganine + Orthophosphate (R06520, EC 3.1.3.4). Catalysed by phospholipid phosphatase: plpp2a, 114144655, 114145919, plpp1a, plpp3, plpp2b, 114155076, ppap2d; sphingosine-1-phosphate phosphatase 1: 114155583, 114158888; sphingosine-1-phosphate phosphotase 2: sgpp2 (114161625).
* Phytosphingosine <=> Phytoceramide. Phytoceramide + H2O <=> Fatty acid + Phytosphingosine (R06528, EC 3.5.1.23). Catalysed by acid ceramidase: asah1b; neutral ceramidase: asah2.
* N-Acylsphingosine <=> Ceramide 1-phosphate. ATP + N-Acylsphingosine <=> ADP + Ceramide 1-phosphate (R01495, EC 2.7.1.138). Catalysed by ceramide kinase: cerk (114146928), 114158812, 114160854.
* N-Acylsphingosine <=> Sphingosine. Acyl-CoA + Sphingosine <=> CoA + N-Acylsphingosine (R01496, EC 2.3.1.291, 2.3.1.297, 2.3.1.298, 2.3.1.299). Catalysed by sphingoid base N-stearoyltransferase: cers1; sphingoid base N-palmitoyltransferase: cers5, 114143560, cers6; very-long-chain ceramide synthase: cers2b, 114146085, 114151528, cers2a; very-long-chain ceramide synthase / ultra-long-chain ceramide synthase: cers3a, cers3b.
* Sphingosine <=> Psychosine. UDP-alpha-D-galactose + Sphingosine <=> UDP + Psychosine (R01928, EC 2.4.1.47). Catalysed by ceramide galactosyltransferase: ugt8.
* Sphingosine <=> Sphingosine 1-phosphate. Sphingosine 1-phosphate + H2O <=> Sphingosine + Orthophosphate (R06521, EC 3.1.3.4). Catalysed by phospholipid phosphatase: plpp2a, 114144655, 114145919, plpp1a, plpp3, plpp2b, 114155076, ppap2d; sphingosine-1-phosphate phosphatase 1: 114155583, 114158888; sphingosine-1-phosphate phosphotase 2: sgpp2.
* Sphingosine <=> Psychosine. Psychosine + H2O <=> D-Galactose + Sphingosine (R13179, EC 3.2.1.46). Catalysed by galactosylceramidase: galcb (114134259).
* N-Acylsphingosine <=> Glucosylceramide. Glucosylceramide + H2O <=> D-Glucose + N-Acylsphingosine (R01498, EC 3.2.1.45). Catalysed by glucosylceramidase: gba1 (114141690); non-lysosomal glucosylceramidase: gba2 (114157413).
* N-Acylsphingosine <=> Sphingomyelin. Sphingomyelin + H2O <=> N-Acylsphingosine + Choline phosphate (R02541, EC 3.1.4.12). Catalysed by sphingomyelin phosphodiesterase: smpd1 (114152745); sphingomyelin phosphodiesterase 2: smpd2b (114136157); sphingomyelin phosphodiesterase 3: smpd5 (114142144), smpd3 (114161157); sphingomyelin phosphodiesterase 4: smpd4 (114135491); ectonucleotide pyrophosphatase/phosphodiesterase family member 7: 114138710, 114160442.
* N-Acylsphingosine <=> Galactosylceramide. Galactosylceramide + H2O <=> D-Galactose + N-Acylsphingosine (R03617, EC 3.2.1.46). Catalysed by galactosylceramidase: galcb.
* Galactosylceramide <=> GM4. Galactosylceramide + N-Acetylneuraminate <=> GM4 + H2O (R04018, EC 3.2.1.18). Catalysed by sialidase-1: neu1 (114156354); sialidase-2/3/4: 114145257, 114149136, 114149137, 114149213, 114149934, 114149961, 114152908, neu4 (114162000).
* Galactosylceramide <=> Sulfatide. Sulfatide + H2O <=> Galactosylceramide + Sulfate (R04856, EC 3.1.6.8). Catalysed by arylsulfatase A: arsa (114157974).
* N-Acylsphingosine <=> Ceramide 1-phosphate. Ceramide 1-phosphate + H2O <=> N-Acylsphingosine + Orthophosphate (R06522, EC 3.1.3.4). Catalysed by phospholipid phosphatase: plpp2a, 114144655, 114145919, plpp1a, plpp3, plpp2b, 114155076, ppap2d; sphingosine-1-phosphate phosphatase 1: 114155583, 114158888; sphingosine-1-phosphate phosphotase 2: sgpp2.
* N-Acylsphingosine <=> Sphingomyelin. N-Acylsphingosine + Phosphatidylcholine <=> Sphingomyelin + 1,2-Diacyl-sn-glycerol (R08969, EC 2.7.8.27). Catalysed by sphingomyelin synthase / ceramide phosphoethanolamine synthase / phosphatidylethanolamine phospholipase C: sgms1a (114138291), sgms2a (114145423), 114157622.
